106588.0 (lanl/friendlyNets): superpathway of chorismate metabolism
Organism: Pseudoflavonifractor capillosus
3 reactions.
The model file names no subsystems; reactions are grouped by the subsystem or pathway that their identifiers have in BiGG, VMH, KEGG or MetaCyc, so a group may be only a fragment of its pathway.

1. 1,4-dihydroxy-2-naphthoate octaprenyltransferase, EC 2.5.1.74
   1-4-Dihydroxy-2-naphthoate + Farnesylfarnesylgeraniol → 2-Demethylmenaquinol 8 + CO2 + PPi  (cytosol)

2. S-adenosylmethione:2-demthylmenaquinole methyltransferase (menaquinone 8), EC 2.1.1.163
   S-Adenosyl-L-methionine + 2-Demethylmenaquinol 8 → S-Adenosyl-homocysteine + H+ + Menaquinol 8  (cytosol)

3. 5-demethylubiquinone-8 methyltransferase, EC 2.1.1.64
   S-Adenosyl-L-methionine + 2-Octaprenyl-3-methyl-5-hydroxy-6-methoxy-1,4-benzoquinone → S-Adenosyl-homocysteine + H+ + Ubiquinol-8  (cytosol)